KBase model GCF_000281175.1: Riboflavin metabolism
Organism: Caldilinea aerophila DSM 14535 = NBRC 104270
9 reactions and 2 genes.
The model file names no subsystems; reactions are grouped by the subsystem or pathway that their identifiers have in BiGG, VMH, KEGG or MetaCyc, so a group may be only a fragment of its pathway.

reaction | equation | compartment | EC | gene rule | PMID
D-ribulose 5-phosphate formate-lyase (L-3,4-dihydroxybutan-2-one 4-phosphate-forming) | D-Ribulose5-phosphate → Formate + H+ + 3-4-dihydroxy-2-butanone4-phosphate | cytosol | 4.1.99.12 | CLDAP_RS15830 | -
5-amino-6-(D-ribitylamino)uracil butanedionetransferase | 4--1-D-Ribitylamino-5-aminouracil + 3-4-dihydroxy-2-butanone4-phosphate → 2 H2O + Phosphate + H+ + 6-7-Dimethyl-8--1-D-ribityllumazine | cytosol | 2.5.1.78 | - | -
6,7-Dimethyl-8-(1-D-ribityl)lumazine:6,7-dimethyl-8-(1-D-ribityl)lumazine 2,3-butanediyltransferase | H+ + 2 6-7-Dimethyl-8--1-D-ribityllumazine → Riboflavin + 4--1-D-Ribitylamino-5-aminouracil | cytosol | 2.5.1.9 | - | -
ATP:riboflavin 5'-phosphotransferase | ATP + Riboflavin ⇌ ADP + FMN + H+ | cytosol | 2.7.1.26 | CLDAP_RS12745 | -
ATP:FMN adenylyltransferase | ATP + FMN → PPi + FAD | cytosol | 2.7.7.2 | CLDAP_RS12745 | -
GTP 7,8-8,9-dihydrolase (diphosphate-forming) | 3 H2O + GTP → PPi + Formate + 3 H+ + 2,5-Diamino-6-(5'-phosphoribosylamino)-4-pyrimidineone | cytosol | 3.5.4.25 | CLDAP_RS15830 | -
2,5-Diamino-6-hydroxy-4-(5-phosphoribosylamino)-pyrimidine 2-aminohydrolase | H2O + H+ + 2,5-Diamino-6-(5'-phosphoribosylamino)-4-pyrimidineone → NH3 + 5-Amino-6--5-phosphoribosylaminouracil | cytosol | 3.5.4.26 | - | -
5-amino-6-(5-phosphoribitylamino)uracil:NADP+ 1'-oxidoreductase | NADPH + H+ + 5-Amino-6--5-phosphoribosylaminouracil → NADP + 5-Amino-6--5-phosphoribitylaminouracil | cytosol | 1.1.1.193 | - | -
pyrimidine phosphatase | H2O + 5-Amino-6--5-phosphoribitylaminouracil → Phosphate + 4--1-D-Ribitylamino-5-aminouracil | cytosol | 3.1.3.-, 3.1.3.104 | - | -